GCA_001314995.1 (dienerlab/2026_strain_course): pentose phosphate pathway (non-oxidative branch) II
Organism: an organism or community that the file does not name
19 reactions and 7 genes.

1. diphosphate:D-fructose-6-phosphate 1-phosphotransferase (rxn00551_c0), EC 2.7.1.90
   PPi + D-fructose-6-phosphate → H+ + Phosphate + D-fructose-1,6-bisphosphate  (cytosol)
   Genes: CP012938_1_152 or CP012938_1_2064 or CP012938_1_3427
   KEGG R00764; MetaNetX MNXR106672

2. D-fructose-1,6-bisphosphate D-glyceraldehyde-3-phosphate-lyase (glycerone-phosphate-forming) (rxn00786_c0), EC 4.1.2.13
   D-fructose-1,6-bisphosphate ⇌ Glycerone-phosphate + Glyceraldehyde3-phosphate  (cytosol)
   Genes: CP012938_1_1683 or CP012938_1_1741
   KEGG R01068; MetaNetX MNXR99459

3. Sedoheptulose 1,7-bisphosphate D-glyceraldehyde-3-phosphate-lyase (rxn01334_c0), EC 4.1.2.13
   Sedoheptulose 1,7-bisphosphate ⇌ Glycerone-phosphate + D-Erythrose4-phosphate  (cytosol)
   Genes: CP012938_1_1683 or CP012938_1_1741
   KEGG R01829; MetaNetX MNXR99461

4. D-Fructose 1-phosphate D-glyceraldehyde-3-phosphate-lyase (rxn01870_c0), EC 4.1.2.13
   D-fructose-1-phosphate ⇌ Glycerone-phosphate + D-Glyceraldehyde  (cytosol)
   Genes: CP012938_1_1683 or CP012938_1_1741
   KEGG R02568; MetaNetX MNXR99460

5. beta-D-fructose-1,6-bisphosphate D-glyceraldehyde-3-phosphate-lyase (glycerone-phosphate-forming) (rxn15116_c0), EC 4.1.2.13
   1,6-di-O-phosphonato-beta-D-fructofuranose ⇌ Glycerone-phosphate + Glyceraldehyde3-phosphate  (cytosol)
   Genes: CP012938_1_1683 or CP012938_1_1741

6. D-Fructose 6-phosphate:D-glyceraldehyde-3-phosphate glycolaldehyde transferase (rxn00785_c0), EC 2.2.1.1
   D-fructose-6-phosphate + Glyceraldehyde3-phosphate ⇌ D-Xylulose5-phosphate + D-Erythrose4-phosphate  (cytosol)
   Genes: CP012938_1_204
   KEGG R01067; MetaNetX MNXR106812

7. D-Ribulose-5-phosphate 3-epimerase (rxn01116_c0), EC 5.1.3.1
   D-Ribulose5-phosphate ⇌ D-Xylulose5-phosphate  (cytosol)
   Genes: CP012938_1_4017
   KEGG R01529; MetaNetX MNXR104083

8. Sedoheptulose-7-phosphate:D-glyceraldehyde-3-phosphate glycolaldehyde transferase (rxn01200_c0), EC 2.2.1.1
   Glyceraldehyde3-phosphate + Sedoheptulose7-phosphate ⇌ ribose-5-phosphate + D-Xylulose5-phosphate  (cytosol)
   Genes: CP012938_1_204
   MetaNetX MNXR107105

9. D-ribose-5-phosphate aldose-ketose-isomerase (rxn00777_c0), EC 5.3.1.6
   ribose-5-phosphate ⇌ D-Ribulose5-phosphate  (cytosol)
   MetaNetX MNXR106809

10. D-ribose-5-phosphate aldose-ketose-isomerase (rxn15114_c0), EC 5.3.1.6
   alpha-D-Ribose 5-phosphate ⇌ D-Ribulose5-phosphate  (cytosol)

11. sedoheptulose-7-phosphate:D-glyceraldehyde-3-phosphate glycolaldehydetransferase (rxn04443_c0), EC 2.2.1.1
   ribose-5-phosphate + Aminofructose 6-phosphate ⇌ Sedoheptulose7-phosphate + Iminoerythrose 4-phosphate  (cytosol)
   Genes: CP012938_1_204
   MetaNetX MNXR110376

12. D-Sedoheptulose-7-phosphate:thiamin diphosphate glycolaldehydetransferase (rxn04678_c0), EC 2.2.1.1
   TPP + Sedoheptulose7-phosphate ⇌ ribose-5-phosphate + 2-(1,2-Dihydroxyethyl)-TPP  (cytosol)
   Genes: CP012938_1_204
   MetaNetX MNXR110600

13. D-xylulose-5-phosphate:thiamin diphosphate glycolaldehydetransferase (rxn04676_c0), EC 2.2.1.1
   TPP + D-Xylulose5-phosphate ⇌ Glyceraldehyde3-phosphate + 2-(1,2-Dihydroxyethyl)-TPP  (cytosol)
   Genes: CP012938_1_204
   KEGG R06861; MetaNetX MNXR110598

14. Sedoheptulose-7-phosphate:D-glyceraldehyde-3-phosphate glycolaldehyde transferase (rxn15228_c0), EC 2.2.1.1
   Glyceraldehyde3-phosphate + Sedoheptulose7-phosphate ⇌ D-Xylulose5-phosphate + alpha-D-Ribose 5-phosphate  (cytosol)
   Genes: CP012938_1_204

15. beta-D-Fructose 6-phosphate:D-glyceraldehyde-3-phosphate glycolaldehyde transferase (rxn15271_c0), EC 2.2.1.1
   Glyceraldehyde3-phosphate + 6-O-phosphonato-beta-D-fructofuranose ⇌ D-Xylulose5-phosphate + D-Erythrose4-phosphate  (cytosol)
   Genes: CP012938_1_204

16. sedoheptulose-7-phosphate:D-glyceraldehyde-3-phosphate glycolaldehydetransferase (rxn15630_c0), EC 2.2.1.1
   Aminofructose 6-phosphate + alpha-D-Ribose 5-phosphate ⇌ Sedoheptulose7-phosphate + Iminoerythrose 4-phosphate  (cytosol)
   Genes: CP012938_1_204

17. D-Sedoheptulose-7-phosphate:thiamin diphosphate glycolaldehydetransferase (rxn15640_c0), EC 2.2.1.1
   TPP + Sedoheptulose7-phosphate ⇌ 2-(1,2-Dihydroxyethyl)-TPP + alpha-D-Ribose 5-phosphate  (cytosol)
   Genes: CP012938_1_204

18. diphosphate:beta-D-fructose-6-phosphate 1-phosphotransferase (rxn15298_c0), EC 2.7.1.90
   PPi + 6-O-phosphonato-beta-D-fructofuranose → H+ + Phosphate + 1,6-di-O-phosphonato-beta-D-fructofuranose  (cytosol)
   Genes: CP012938_1_152 or CP012938_1_2064 or CP012938_1_3427

19. Ribulose Phosphate 3 Epimerase (rxn33862_c0), EC 5.1.3.1
   L-ribulose-5-phosphate ⇌ L-Xylulose 5-phosphate  (cytosol)
   Genes: CP012938_1_4017

Genes: CP012938_1_152, CP012938_1_2064, CP012938_1_3427, CP012938_1_204, CP012938_1_1683, CP012938_1_1741, CP012938_1_4017